bin_45 (hariszaf/microbetag): Alanine, aspartate and glutamate metabolism
Organism: an organism or community that the file does not name
7 reactions and 2 genes.
The model file names no subsystems; reactions are grouped by the subsystem or pathway that their identifiers have in BiGG, VMH, KEGG or MetaCyc, so a group may be only a fragment of its pathway.

1. L-glutamine:D-fructose-6-phosphate isomerase (deaminating), EC 2.6.1.16
   L-Glutamine + D-fructose-6-phosphate ⇌ D-Glucosamine phosphate + L-Glutamate  (cytosol)
   Genes: bin_45.peg.926

2. L-Aspartate:2-oxoglutarate aminotransferase, EC 2.6.1.1
   L-Glutamate + Oxaloacetate → 2-Oxoglutarate + L-Aspartate  (cytosol)

3. L-glutamate:NAD+ oxidoreductase (transaminating), EC 1.4.1.14
   2-Oxoglutarate + NADH + L-Glutamine + H+ → NAD + 2 L-Glutamate  (cytosol)

4. L-Glutamate:NADP+ oxidoreductase (deaminating), EC 1.4.1.3, 1.4.1.4
   NADPH + NH3 + 2-Oxoglutarate + H+ → H2O + NADP + L-Glutamate  (cytosol)

5. L-Aspartate:ammonia ligase (AMP-forming), EC 6.3.1.1, 6.3.5.4
   ATP + NH3 + L-Aspartate → PPi + AMP + 2 H+ + L-Asparagine  (cytosol)

6. Carbon-dioxide:ammonia ligase (ADP-forming,carbamate-phosphorylating), EC 6.3.4.16, 6.3.4.16-
   CO2 + NH3 + H2O + 2 ATP → Carbamoylphosphate + 2 ADP + Phosphate + 3 H+  (cytosol)
   Genes: bin_45.peg.855

7. L-glutamine:D-fructose-6-phosphate isomerase (deaminating), EC 2.6.1.16
   L-Glutamine + 6-O-phosphonato-beta-D-fructofuranose → L-Glutamate + D-Glucosamine phosphate  (cytosol)